A KEGG organism pathway
Organism: Imperialibacter sp. tig00000051 (Prokaryotes > Bacteria > Bacteroidota > Imperialibacter)
The steps and any description are KEGG's general ones. This genome's genes are matched to them by orthology.
Only part of this genome's gene assignments is listed here. (part 1 of 4)

## Reaction sequence 1 (genes listed for only part of it)
(1) Palmitoyl-CoA <=> trans-Hexadec-2-enoyl-CoA. Reaction R01279.
(2) trans-Hexadec-2-enoyl-CoA <=> (S)-3-Hydroxyhexadecanoyl-CoA. (S)-3-Hydroxyhexadecanoyl-CoA <=> trans-Hexadec-2-enoyl-CoA + H2O (R04738, EC 4.2.1.17). Catalysed by 3-hydroxyacyl-CoA dehydrogenase / enoyl-CoA hydratase / 3-hydroxybutyryl-CoA epimerase: ACMVP2_11850.
(3) (S)-3-Hydroxyhexadecanoyl-CoA <=> 3-Oxopalmitoyl-CoA. (S)-3-Hydroxyhexadecanoyl-CoA + NAD+ <=> 3-Oxopalmitoyl-CoA + NADH + H+ (R04737, EC 1.1.1.35). Catalysed by 3-hydroxyacyl-CoA dehydrogenase / enoyl-CoA hydratase / 3-hydroxybutyryl-CoA epimerase: ACMVP2_11850.
(4) 3-Oxopalmitoyl-CoA <=> Tetradecanoyl-CoA + Acetyl-CoA. Reaction R03991.
(5) Tetradecanoyl-CoA <=> trans-Tetradec-2-enoyl-CoA. Reaction R03990.
(6) trans-Tetradec-2-enoyl-CoA <=> (S)-3-Hydroxytetradecanoyl-CoA. (S)-3-Hydroxytetradecanoyl-CoA <=> trans-Tetradec-2-enoyl-CoA + H2O (R04740, EC 4.2.1.17). Catalysed by 3-hydroxyacyl-CoA dehydrogenase / enoyl-CoA hydratase / 3-hydroxybutyryl-CoA epimerase: ACMVP2_11850.
(7) (S)-3-Hydroxytetradecanoyl-CoA <=> 3-Oxotetradecanoyl-CoA. (S)-3-Hydroxytetradecanoyl-CoA + NAD+ <=> 3-Oxotetradecanoyl-CoA + NADH (R04739, EC 1.1.1.35). Catalysed by 3-hydroxyacyl-CoA dehydrogenase / enoyl-CoA hydratase / 3-hydroxybutyryl-CoA epimerase: ACMVP2_11850.
(8) 3-Oxotetradecanoyl-CoA <=> Lauroyl-CoA + Acetyl-CoA. Reaction R03858.
(9) Lauroyl-CoA <=> 2-trans-Dodecenoyl-CoA. Reaction R03857.
(10) 2-trans-Dodecenoyl-CoA <=> (S)-3-Hydroxydodecanoyl-CoA. (S)-3-Hydroxydodecanoyl-CoA <=> 2-trans-Dodecenoyl-CoA + H2O (R04170, EC 4.2.1.17). Catalysed by 3-hydroxyacyl-CoA dehydrogenase / enoyl-CoA hydratase / 3-hydroxybutyryl-CoA epimerase: ACMVP2_11850.
(11) (S)-3-Hydroxydodecanoyl-CoA <=> 3-Oxododecanoyl-CoA. (S)-3-Hydroxydodecanoyl-CoA + NAD+ <=> 3-Oxododecanoyl-CoA + NADH + H+ (R04741, EC 1.1.1.35). Catalysed by 3-hydroxyacyl-CoA dehydrogenase / enoyl-CoA hydratase / 3-hydroxybutyryl-CoA epimerase: ACMVP2_11850.
(12) 3-Oxododecanoyl-CoA <=> Decanoyl-CoA + Acetyl-CoA. Reaction R04742.
(13) Decanoyl-CoA <=> trans-Dec-2-enoyl-CoA. Reaction R04754.
(14) trans-Dec-2-enoyl-CoA <=> (S)-Hydroxydecanoyl-CoA. (S)-Hydroxydecanoyl-CoA <=> trans-Dec-2-enoyl-CoA + H2O (R04744, EC 4.2.1.17). Catalysed by 3-hydroxyacyl-CoA dehydrogenase / enoyl-CoA hydratase / 3-hydroxybutyryl-CoA epimerase: ACMVP2_11850.
(15) (S)-Hydroxydecanoyl-CoA <=> 3-Oxodecanoyl-CoA. Reaction R04743.
(16) 3-Oxodecanoyl-CoA <=> Octanoyl-CoA + Acetyl-CoA. Reaction R03778.
(17) Octanoyl-CoA <=> trans-Oct-2-enoyl-CoA. Reaction R03777.
(18) trans-Oct-2-enoyl-CoA <=> (S)-3-Hydroxyoctanoyl-CoA. (S)-3-Hydroxyoctanoyl-CoA <=> trans-Oct-2-enoyl-CoA + H2O (R04746, EC 4.2.1.17). Catalysed by 3-hydroxyacyl-CoA dehydrogenase / enoyl-CoA hydratase / 3-hydroxybutyryl-CoA epimerase: ACMVP2_11850.
(19) (S)-3-Hydroxyoctanoyl-CoA <=> 3-Oxooctanoyl-CoA. (S)-3-Hydroxyoctanoyl-CoA + NAD+ <=> 3-Oxooctanoyl-CoA + NADH + H+ (R04745, EC 1.1.1.35). Catalysed by 3-hydroxyacyl-CoA dehydrogenase / enoyl-CoA hydratase / 3-hydroxybutyryl-CoA epimerase: ACMVP2_11850.
(20) 3-Oxooctanoyl-CoA <=> Hexanoyl-CoA + Acetyl-CoA. Reaction R04747.
(21) Hexanoyl-CoA <=> trans-Hex-2-enoyl-CoA. Hexanoyl-CoA + FAD <=> trans-Hex-2-enoyl-CoA + FADH2 (R04751, EC 1.3.8.1). Catalysed by butyryl-CoA dehydrogenase: ACMVP2_13300.
(22) trans-Hex-2-enoyl-CoA <=> (S)-Hydroxyhexanoyl-CoA. (S)-Hydroxyhexanoyl-CoA <=> trans-Hex-2-enoyl-CoA + H2O (R04749, EC 4.2.1.17). Catalysed by 3-hydroxyacyl-CoA dehydrogenase / enoyl-CoA hydratase / 3-hydroxybutyryl-CoA epimerase: ACMVP2_11850.
(23) (S)-Hydroxyhexanoyl-CoA <=> 3-Oxohexanoyl-CoA. (S)-Hydroxyhexanoyl-CoA + NAD+ <=> 3-Oxohexanoyl-CoA + NADH + H+ (R04748, EC 1.1.1.35). Catalysed by 3-hydroxyacyl-CoA dehydrogenase / enoyl-CoA hydratase / 3-hydroxybutyryl-CoA epimerase: ACMVP2_11850.
(24) 3-Oxohexanoyl-CoA <=> Butanoyl-CoA + Acetyl-CoA. Acetyl-CoA + Butanoyl-CoA <=> CoA + 3-Oxohexanoyl-CoA (R01177, EC 2.3.1.9). Catalysed by acetyl-CoA C-acetyltransferase: ACMVP2_22520.
(25) Butanoyl-CoA <=> Crotonoyl-CoA. Butanoyl-CoA + FAD <=> FADH2 + Crotonoyl-CoA (R01175, EC 1.3.8.1). Catalysed by butyryl-CoA dehydrogenase: ACMVP2_13300.
(26) Crotonoyl-CoA <=> (S)-3-Hydroxybutanoyl-CoA. (S)-3-Hydroxybutanoyl-CoA <=> Crotonoyl-CoA + H2O (R03026, EC 4.2.1.17). Catalysed by 3-hydroxyacyl-CoA dehydrogenase / enoyl-CoA hydratase / 3-hydroxybutyryl-CoA epimerase: ACMVP2_11850.
(27) (S)-3-Hydroxybutanoyl-CoA <=> Acetoacetyl-CoA. (S)-3-Hydroxybutanoyl-CoA + NAD+ <=> Acetoacetyl-CoA + NADH + H+ (R01975, EC 1.1.1.35). Catalysed by 3-hydroxyacyl-CoA dehydrogenase / enoyl-CoA hydratase / 3-hydroxybutyryl-CoA epimerase: ACMVP2_11850.
(28) Acetoacetyl-CoA <=> Acetyl-CoA. 2 Acetyl-CoA <=> CoA + Acetoacetyl-CoA (R00238, EC 2.3.1.9). Catalysed by acetyl-CoA C-acetyltransferase: ACMVP2_22520.

## Reaction sequence 2 (genes listed for only part of it)
(1) Acetyl-[acyl-carrier protein] + Malonyl-[acyl-carrier protein] <=> Acetoacetyl-[acp]. Acetyl-[acyl-carrier protein] + Malonyl-[acyl-carrier protein] <=> Acetoacetyl-[acp] + CO2 + Acyl-carrier protein (R04355, EC 2.3.1.179). Catalysed by 3-oxoacyl-[acyl-carrier-protein] synthase II: fabF (ACMVP2_16930), fabF (ACMVP2_17900).
(2) Acetoacetyl-[acp] <=> (3R)-3-Hydroxybutanoyl-[acyl-carrier protein]. (3R)-3-Hydroxybutanoyl-[acyl-carrier protein] + NADP+ <=> Acetoacetyl-[acp] + NADPH + H+ (R04533, EC 1.1.1.100). Catalysed by 3-oxoacyl-[acyl-carrier protein] reductase: fabG (ACMVP2_13980).
(3) (3R)-3-Hydroxybutanoyl-[acyl-carrier protein] <=> But-2-enoyl-[acyl-carrier protein]. Reaction R04428.
(4) But-2-enoyl-[acyl-carrier protein] <=> Butyryl-[acp]. Reaction R04429 or R04430.
(5) Butyryl-[acp] + Malonyl-[acyl-carrier protein] <=> 3-Oxohexanoyl-[acp]. Butyryl-[acp] + Malonyl-[acyl-carrier protein] <=> 3-Oxohexanoyl-[acp] + CO2 + Acyl-carrier protein (R04952, EC 2.3.1.179). Catalysed by 3-oxoacyl-[acyl-carrier-protein] synthase II: fabF.
(6) 3-Oxohexanoyl-[acp] <=> (3R)-3-Hydroxyhexanoyl-[acyl-carrier protein]. (3R)-3-Hydroxyhexanoyl-[acyl-carrier protein] + NADP+ <=> 3-Oxohexanoyl-[acp] + NADPH + H+ (R04953, EC 1.1.1.100). Catalysed by 3-oxoacyl-[acyl-carrier protein] reductase: fabG.
(7) (3R)-3-Hydroxyhexanoyl-[acyl-carrier protein] <=> trans-Hex-2-enoyl-[acp]. Reaction R04954.
(8) trans-Hex-2-enoyl-[acp] <=> Hexanoyl-[acp]. Reaction R04955 or R04956.
(9) Hexanoyl-[acp] + Malonyl-[acyl-carrier protein] <=> 3-Oxooctanoyl-[acp]. Hexanoyl-[acp] + Malonyl-[acyl-carrier protein] <=> 3-Oxooctanoyl-[acp] + CO2 + Acyl-carrier protein (R04957, EC 2.3.1.179). Catalysed by 3-oxoacyl-[acyl-carrier-protein] synthase II: fabF.
(10) 3-Oxooctanoyl-[acp] <=> (3R)-3-Hydroxyoctanoyl-[acyl-carrier protein]. (3R)-3-Hydroxyoctanoyl-[acyl-carrier protein] + NADP+ <=> 3-Oxooctanoyl-[acp] + NADPH + H+ (R04536, EC 1.1.1.100). Catalysed by 3-oxoacyl-[acyl-carrier protein] reductase: fabG.
(11) (3R)-3-Hydroxyoctanoyl-[acyl-carrier protein] <=> trans-Oct-2-enoyl-[acp]. Reaction R04537.
(12) trans-Oct-2-enoyl-[acp] <=> Octanoyl-[acp]. Reaction R04958 or R04959.
(13) Octanoyl-[acp] + Malonyl-[acyl-carrier protein] <=> 3-Oxodecanoyl-[acp]. Octanoyl-[acp] + Malonyl-[acyl-carrier protein] <=> 3-Oxodecanoyl-[acp] + CO2 + Acyl-carrier protein (R04960, EC 2.3.1.179). Catalysed by 3-oxoacyl-[acyl-carrier-protein] synthase II: fabF.
(14) 3-Oxodecanoyl-[acp] <=> (3R)-3-Hydroxydecanoyl-[acyl-carrier protein]. (3R)-3-Hydroxydecanoyl-[acyl-carrier protein] + NADP+ <=> 3-Oxodecanoyl-[acp] + NADPH (R04534, EC 1.1.1.100). Catalysed by 3-oxoacyl-[acyl-carrier protein] reductase: fabG.
(15) (3R)-3-Hydroxydecanoyl-[acyl-carrier protein] <=> trans-Dec-2-enoyl-[acp]. Reaction R04535.
(16) trans-Dec-2-enoyl-[acp] <=> Decanoyl-[acp]. Reaction R04961 or R04962.
(17) Decanoyl-[acp] + Malonyl-[acyl-carrier protein] <=> 3-Oxododecanoyl-[acp]. Decanoyl-[acp] + Malonyl-[acyl-carrier protein] <=> 3-Oxododecanoyl-[acp] + CO2 + Acyl-carrier protein (R04963, EC 2.3.1.179). Catalysed by 3-oxoacyl-[acyl-carrier-protein] synthase II: fabF.
(18) 3-Oxododecanoyl-[acp] <=> (3R)-3-Hydroxydodecanoyl-[acyl-carrier protein]. (3R)-3-Hydroxydodecanoyl-[acyl-carrier protein] + NADP+ <=> 3-Oxododecanoyl-[acp] + NADPH + H+ (R04964, EC 1.1.1.100). Catalysed by 3-oxoacyl-[acyl-carrier protein] reductase: fabG.
(19) (3R)-3-Hydroxydodecanoyl-[acyl-carrier protein] <=> trans-Dodec-2-enoyl-[acp]. Reaction R04965.
(20) trans-Dodec-2-enoyl-[acp] <=> Dodecanoyl-[acyl-carrier protein]. Reaction R04724 or R04725.
(21) Dodecanoyl-[acyl-carrier protein] + Malonyl-[acyl-carrier protein] <=> 3-Oxotetradecanoyl-[acp]. Dodecanoyl-[acyl-carrier protein] + Malonyl-[acyl-carrier protein] <=> 3-Oxotetradecanoyl-[acp] + CO2 + Acyl-carrier protein (R04726, EC 2.3.1.179). Catalysed by 3-oxoacyl-[acyl-carrier-protein] synthase II: fabF.
(22) 3-Oxotetradecanoyl-[acp] <=> (3R)-3-Hydroxytetradecanoyl-[acyl-carrier protein]. (3R)-3-Hydroxytetradecanoyl-[acyl-carrier protein] + NADP+ <=> 3-Oxotetradecanoyl-[acp] + NADPH + H+ (R04566, EC 1.1.1.100). Catalysed by 3-oxoacyl-[acyl-carrier protein] reductase: fabG.
(23) (3R)-3-Hydroxytetradecanoyl-[acyl-carrier protein] <=> trans-Tetradec-2-enoyl-[acp]. Reaction R04568.
(24) trans-Tetradec-2-enoyl-[acp] <=> Tetradecanoyl-[acp]. Reaction R04966 or R04967.
(25) Tetradecanoyl-[acp] + Malonyl-[acyl-carrier protein] <=> 3-Oxohexadecanoyl-[acp]. Tetradecanoyl-[acp] + Malonyl-[acyl-carrier protein] <=> 3-Oxohexadecanoyl-[acp] + CO2 + Acyl-carrier protein (R04968, EC 2.3.1.179). Catalysed by 3-oxoacyl-[acyl-carrier-protein] synthase II: fabF.
(26) 3-Oxohexadecanoyl-[acp] <=> (3R)-3-Hydroxypalmitoyl-[acyl-carrier protein]. (3R)-3-Hydroxypalmitoyl-[acyl-carrier protein] + NADP+ <=> 3-Oxohexadecanoyl-[acp] + NADPH + H+ (R04543, EC 1.1.1.100). Catalysed by 3-oxoacyl-[acyl-carrier protein] reductase: fabG.
(27) (3R)-3-Hydroxypalmitoyl-[acyl-carrier protein] <=> trans-Hexadec-2-enoyl-[acp]. Reaction R04544.
(28) trans-Hexadec-2-enoyl-[acp] <=> Hexadecanoyl-[acp]. Reaction R04969 or R04970.

## Reaction sequence 3
(1) beta-D-Glucose 6-phosphate <=> D-Glucono-1,5-lactone 6-phosphate. beta-D-Glucose 6-phosphate + NADP+ <=> D-Glucono-1,5-lactone 6-phosphate + NADPH + H+ (R02736, EC 1.1.1.363, 1.1.1.49). Catalysed by glucose-6-phosphate 1-dehydrogenase: zwf (ACMVP2_24835). Alternatively: beta-D-Glucose 6-phosphate + NAD+ <=> D-Glucono-1,5-lactone 6-phosphate + NADH + H+ (R10907, EC 1.1.1.363). Catalysed by glucose-6-phosphate 1-dehydrogenase: zwf.
(2) D-Glucono-1,5-lactone 6-phosphate <=> 6-Phospho-D-gluconate. D-Glucono-1,5-lactone 6-phosphate + H2O <=> 6-Phospho-D-gluconate (R02035, EC 3.1.1.31). Catalysed by 6-phosphogluconolactonase: pgl (ACMVP2_24830); 6-phosphogluconolactonase: ACMVP2_01315, ACMVP2_22295.
(3) 6-Phospho-D-gluconate <=> D-Ribulose 5-phosphate. 6-Phospho-D-gluconate + NADP+ <=> D-Ribulose 5-phosphate + CO2 + NADPH + H+ (R01528, EC 1.1.1.44). Catalysed by 6-phosphogluconate dehydrogenase: gndA (ACMVP2_24840). Alternatively: 6-Phospho-D-gluconate + NAD+ <=> D-Ribulose 5-phosphate + CO2 + NADH + H+ (R10221, EC 1.1.1.343). Catalysed by 6-phosphogluconate dehydrogenase: gndA.
(4) D-Ribulose 5-phosphate <=> D-Xylulose 5-phosphate (R01529, EC 5.1.3.1). Catalysed by ribulose-phosphate 3-epimerase: rpe (ACMVP2_26285).
(5) From the product of step 3: D-Ribulose 5-phosphate <=> D-Ribose 5-phosphate. D-Ribose 5-phosphate <=> D-Ribulose 5-phosphate (R01056, EC 5.3.1.6). Catalysed by ribose 5-phosphate isomerase A: rpiA (ACMVP2_19600); ribose 5-phosphate isomerase B: rpiB (ACMVP2_10220).
(6) D-Ribose 5-phosphate + D-Xylulose 5-phosphate <=> Sedoheptulose 7-phosphate + D-Glyceraldehyde 3-phosphate. Sedoheptulose 7-phosphate + D-Glyceraldehyde 3-phosphate <=> D-Ribose 5-phosphate + D-Xylulose 5-phosphate (R01641, EC 2.2.1.1). Catalysed by transketolase: ACMVP2_25885.
(7) Sedoheptulose 7-phosphate + D-Glyceraldehyde 3-phosphate <=> D-Erythrose 4-phosphate + D-Fructose 6-phosphate (R08575, EC 2.2.1.2). Catalysed by transaldolase: fsa (ACMVP2_17635).
(8) D-Erythrose 4-phosphate + D-Xylulose 5-phosphate <=> D-Fructose 6-phosphate + D-Glyceraldehyde 3-phosphate. D-Fructose 6-phosphate + D-Glyceraldehyde 3-phosphate <=> D-Erythrose 4-phosphate + D-Xylulose 5-phosphate (R01067, EC 2.2.1.1). Catalysed by transketolase: ACMVP2_25885.
(9) D-Fructose 6-phosphate <=> alpha-D-Glucose 6-phosphate. alpha-D-Glucose 6-phosphate <=> D-Fructose 6-phosphate (R13199, EC 5.3.1.9). Catalysed by glucose-6-phosphate isomerase: pgi (ACMVP2_21395).
(10) alpha-D-Glucose 6-phosphate <=> beta-D-Glucose 6-phosphate (R02739, EC 5.3.1.9). Catalysed by glucose-6-phosphate isomerase: pgi.

## Reaction sequence 4 (genes listed for only part of it)
(1) Pyruvate <=> (S)-2-Acetolactate. (S)-2-Acetolactate + CO2 <=> 2 Pyruvate (R00226, EC 2.2.1.6). Catalysed by acetolactate synthase I/III small subunit: ilvN (ACMVP2_01955).
(2) (S)-2-Acetolactate <=> 3-Hydroxy-3-methyl-2-oxobutanoic acid (R05071, EC 1.1.1.86). Catalysed by ketol-acid reductoisomerase: ilvC (ACMVP2_01960).
(3) 3-Hydroxy-3-methyl-2-oxobutanoic acid => (R)-2,3-Dihydroxy-3-methylbutanoate. (R)-2,3-Dihydroxy-3-methylbutanoate + NADP+ <=> 3-Hydroxy-3-methyl-2-oxobutanoic acid + NADPH + H+ (R04440, EC 1.1.1.86). Catalysed by ketol-acid reductoisomerase: ilvC.
  Alternative to steps 2-3: (S)-2-Acetolactate => (R)-2,3-Dihydroxy-3-methylbutanoate. (R)-2,3-Dihydroxy-3-methylbutanoate + NADP+ <=> (S)-2-Acetolactate + NADPH + H+ (R04439, EC 1.1.1.86). Catalysed by ketol-acid reductoisomerase: ilvC.
(4) (R)-2,3-Dihydroxy-3-methylbutanoate <=> 3-Methyl-2-oxobutanoic acid. (R)-2,3-Dihydroxy-3-methylbutanoate <=> 3-Methyl-2-oxobutanoic acid + H2O (R04441, EC 4.2.1.9). Catalysed by dihydroxy-acid dehydratase: ilvD (ACMVP2_01945).
(5) 3-Methyl-2-oxobutanoic acid <=> L-Valine. Reaction R01214.
(6) New starting compound: 2-Oxobutanoate <=> (S)-2-Aceto-2-hydroxybutanoate. Pyruvate + 2-Oxobutanoate <=> (S)-2-Aceto-2-hydroxybutanoate + CO2 (R08648, EC 2.2.1.6). Catalysed by acetolactate synthase I/III small subunit: ilvN.
(7) (S)-2-Aceto-2-hydroxybutanoate <=> (R)-3-Hydroxy-3-methyl-2-oxopentanoate (R05069, EC 1.1.1.86). Catalysed by ketol-acid reductoisomerase: ilvC.
(8) (R)-3-Hydroxy-3-methyl-2-oxopentanoate => (R)-2,3-Dihydroxy-3-methylpentanoate. (R)-2,3-Dihydroxy-3-methylpentanoate + NADP+ <=> (R)-3-Hydroxy-3-methyl-2-oxopentanoate + NADPH + H+ (R05068, EC 1.1.1.86). Catalysed by ketol-acid reductoisomerase: ilvC.
(9) (R)-2,3-Dihydroxy-3-methylpentanoate <=> (S)-3-Methyl-2-oxopentanoic acid. (R)-2,3-Dihydroxy-3-methylpentanoate <=> (S)-3-Methyl-2-oxopentanoic acid + H2O (R05070, EC 4.2.1.9). Catalysed by dihydroxy-acid dehydratase: ilvD.
(10) (S)-3-Methyl-2-oxopentanoic acid <=> L-Isoleucine. Reaction R02199.

## Reaction sequence 5 (genes listed for only part of it)
(1) 5-Phospho-alpha-D-ribose 1-diphosphate <=> 1-(5-Phospho-D-ribosyl)-ATP. 1-(5-Phospho-D-ribosyl)-ATP + Diphosphate <=> ATP + 5-Phospho-alpha-D-ribose 1-diphosphate (R01071, EC 2.4.2.17). Catalysed by ATP phosphoribosyltransferase: hisG (ACMVP2_19365).
(2) 1-(5-Phospho-D-ribosyl)-ATP <=> Phosphoribosyl-AMP. 1-(5-Phospho-D-ribosyl)-ATP + H2O <=> Phosphoribosyl-AMP + Diphosphate (R04035, EC 3.6.1.31). Catalysed by phosphoribosyl-AMP cyclohydrolase / phosphoribosyl-ATP pyrophosphohydrolase: hisIE (ACMVP2_19325).
(3) Phosphoribosyl-AMP <=> 5-(5-Phospho-D-ribosylaminoformimino)-1-(5-phosphoribosyl)-imidazole-4-carboxamide. Phosphoribosyl-AMP + H2O <=> 5-(5-Phospho-D-ribosylaminoformimino)-1-(5-phosphoribosyl)-imidazole-4-carboxamide (R04037, EC 3.5.4.19). Catalysed by phosphoribosyl-AMP cyclohydrolase / phosphoribosyl-ATP pyrophosphohydrolase: hisIE.
(4) 5-(5-Phospho-D-ribosylaminoformimino)-1-(5-phosphoribosyl)-imidazole-4-carboxamide <=> N-(5'-Phospho-D-1'-ribulosylformimino)-5-amino-1-(5''-phospho-D-ribosyl)-4-imidazolecarboxamide. Reaction R04640.
(5) N-(5'-Phospho-D-1'-ribulosylformimino)-5-amino-1-(5''-phospho-D-ribosyl)-4-imidazolecarboxamide <=> D-erythro-1-(Imidazol-4-yl)glycerol 3-phosphate. N-(5'-Phospho-D-1'-ribulosylformimino)-5-amino-1-(5''-phospho-D-ribosyl)-4-imidazolecarboxamide + L-Glutamine <=> D-erythro-1-(Imidazol-4-yl)glycerol 3-phosphate + 1-(5'-Phosphoribosyl)-5-amino-4-imidazolecarboxamide + L-Glutamate (R04558, EC 4.3.2.10). Catalysed by imidazole glycerol-phosphate synthase subunit HisF: hisF (ACMVP2_19320); imidazole glycerol-phosphate synthase subunit HisH: hisH (ACMVP2_19305).
(6) D-erythro-1-(Imidazol-4-yl)glycerol 3-phosphate <=> 3-(Imidazol-4-yl)-2-oxopropyl phosphate. D-erythro-1-(Imidazol-4-yl)glycerol 3-phosphate <=> 3-(Imidazol-4-yl)-2-oxopropyl phosphate + H2O (R03457, EC 4.2.1.19). Catalysed by imidazoleglycerol-phosphate dehydratase / histidinol-phosphatase: hisB (ACMVP2_19380), hisB (ACMVP2_19395).
(7) 3-(Imidazol-4-yl)-2-oxopropyl phosphate <=> L-Histidinol phosphate. Reaction R03243.
(8) L-Histidinol phosphate <=> L-Histidinol. L-Histidinol phosphate + H2O <=> L-Histidinol + Orthophosphate (R03013, EC 3.1.3.15). Catalysed by imidazoleglycerol-phosphate dehydratase / histidinol-phosphatase: hisB.
(9) L-Histidinol <=> L-Histidinal. L-Histidinol + NAD+ <=> L-Histidinal + NADH + H+ (R03012, EC 1.1.1.23). Catalysed by histidinol dehydrogenase: hisD (ACMVP2_19370).
(10) L-Histidinal <=> L-Histidine. L-Histidinal + H2O + NAD+ <=> L-Histidine + NADH + H+ (R01163, EC 1.1.1.23). Catalysed by histidinol dehydrogenase: hisD.

## Reaction sequence 6 (genes listed for only part of it)
(1) alpha-D-Glucose <=> alpha-D-Glucose 6-phosphate. Polyphosphate + alpha-D-Glucose <=> Polyphosphate + alpha-D-Glucose 6-phosphate (R02189, EC 2.7.1.63). Catalysed by polyphosphate glucokinase: ppgK (ACMVP2_25250).
(2) alpha-D-Glucose 6-phosphate <=> D-Fructose 6-phosphate. Reaction R13199 (pgi), as in step 9 of reaction sequence 3.
(3) D-Fructose 6-phosphate <=> D-Fructose 1,6-bisphosphate. ATP + D-Fructose 6-phosphate <=> ADP + D-Fructose 1,6-bisphosphate (R00756, EC 2.7.1.11). Catalysed by 6-phosphofructokinase 1: pfkA (ACMVP2_04225); ATP-dependent phosphofructokinase / diphosphate-dependent phosphofructokinase: ACMVP2_24170.
(4) D-Fructose 1,6-bisphosphate <=> Glycerone phosphate + D-Glyceraldehyde 3-phosphate (R01068, EC 4.1.2.13). Catalysed by fructose-bisphosphate aldolase, class II: fbaA (ACMVP2_28175).
(5) Glycerone phosphate <=> D-Glyceraldehyde 3-phosphate. D-Glyceraldehyde 3-phosphate <=> Glycerone phosphate (R01015, EC 5.3.1.1). Catalysed by triosephosphate isomerase (TIM): tpiA (ACMVP2_11800).
(6) D-Glyceraldehyde 3-phosphate <=> 3-Phospho-D-glyceroyl phosphate. D-Glyceraldehyde 3-phosphate + Orthophosphate + NAD+ <=> 3-Phospho-D-glyceroyl phosphate + NADH + H+ (R01061, EC 1.2.1.12). Catalysed by glyceraldehyde 3-phosphate dehydrogenase (phosphorylating): gap (ACMVP2_21765).
(7) 3-Phospho-D-glyceroyl phosphate <=> 3-Phospho-D-glycerate. Reaction R01512.
(8) 3-Phospho-D-glycerate <=> 2-Phospho-D-glycerate. 2-Phospho-D-glycerate <=> 3-Phospho-D-glycerate (R01518, EC 5.4.2.12). Catalysed by 2,3-bisphosphoglycerate-independent phosphoglycerate mutase: gpmI (ACMVP2_12305).
(9) 2-Phospho-D-glycerate <=> Phosphoenolpyruvate. 2-Phospho-D-glycerate <=> Phosphoenolpyruvate + H2O (R00658, EC 4.2.1.11). Catalysed by enolase 1/2/3: eno (ACMVP2_05105).
(10) Phosphoenolpyruvate <=> Pyruvate. Reaction R00200.

## Reaction sequence 7 (genes listed for only part of it)
(1) 5-Phospho-alpha-D-ribose 1-diphosphate + L-Glutamine <=> 5-Phosphoribosylamine. Reaction R01072.
(2) 5-Phosphoribosylamine <=> 5'-Phosphoribosylglycinamide. ATP + 5-Phosphoribosylamine + Glycine <=> ADP + Orthophosphate + 5'-Phosphoribosylglycinamide (R04144, EC 6.3.4.13). Catalysed by phosphoribosylamine---glycine ligase: purD (ACMVP2_07665).
(3) 5'-Phosphoribosylglycinamide <=> 5'-Phosphoribosyl-N-formylglycinamide. 10-Formyltetrahydrofolate + 5'-Phosphoribosylglycinamide <=> Tetrahydrofolate + 5'-Phosphoribosyl-N-formylglycinamide (R04325, EC 2.1.2.2). Catalysed by phosphoribosylglycinamide formyltransferase 1: purN (ACMVP2_11120).
(4) 5'-Phosphoribosyl-N-formylglycinamide <=> 2-(Formamido)-N1-(5'-phosphoribosyl)acetamidine. ATP + 5'-Phosphoribosyl-N-formylglycinamide + L-Glutamine + H2O <=> ADP + Orthophosphate + 2-(Formamido)-N1-(5'-phosphoribosyl)acetamidine + L-Glutamate (R04463, EC 6.3.5.3). Catalysed by phosphoribosylformylglycinamidine synthase: purL (ACMVP2_04340).
(5) 2-(Formamido)-N1-(5'-phosphoribosyl)acetamidine <=> Aminoimidazole ribotide. Reaction R04208.
(6) Aminoimidazole ribotide <=> 5-Carboxyamino-1-(5-phospho-D-ribosyl)imidazole. Reaction R07404.
(7) 5-Carboxyamino-1-(5-phospho-D-ribosyl)imidazole <=> 1-(5-Phospho-D-ribosyl)-5-amino-4-imidazolecarboxylate. Reaction R07405.
(8) 1-(5-Phospho-D-ribosyl)-5-amino-4-imidazolecarboxylate <=> 1-(5'-Phosphoribosyl)-5-amino-4-(N-succinocarboxamide)-imidazole. ATP + 1-(5-Phospho-D-ribosyl)-5-amino-4-imidazolecarboxylate + L-Aspartate <=> ADP + Orthophosphate + 1-(5'-Phosphoribosyl)-5-amino-4-(N-succinocarboxamide)-imidazole (R04591, EC 6.3.2.6). Catalysed by phosphoribosylaminoimidazole-succinocarboxamide synthase: ACMVP2_22510.
(9) 1-(5'-Phosphoribosyl)-5-amino-4-(N-succinocarboxamide)-imidazole <=> 1-(5'-Phosphoribosyl)-5-amino-4-imidazolecarboxamide. 1-(5'-Phosphoribosyl)-5-amino-4-(N-succinocarboxamide)-imidazole <=> Fumarate + 1-(5'-Phosphoribosyl)-5-amino-4-imidazolecarboxamide (R04559, EC 4.3.2.2). Catalysed by adenylosuccinate lyase: purB (ACMVP2_06860).
(10) 1-(5'-Phosphoribosyl)-5-amino-4-imidazolecarboxamide <=> 1-(5'-Phosphoribosyl)-5-formamido-4-imidazolecarboxamide. 10-Formyltetrahydrofolate + 1-(5'-Phosphoribosyl)-5-amino-4-imidazolecarboxamide <=> Tetrahydrofolate + 1-(5'-Phosphoribosyl)-5-formamido-4-imidazolecarboxamide (R04560, EC 2.1.2.3). Catalysed by phosphoribosylaminoimidazolecarboxamide formyltransferase / IMP cyclohydrolase: purH (ACMVP2_11115).
(11) 1-(5'-Phosphoribosyl)-5-formamido-4-imidazolecarboxamide <=> IMP. IMP + H2O <=> 1-(5'-Phosphoribosyl)-5-formamido-4-imidazolecarboxamide (R01127, EC 3.5.4.10). Catalysed by phosphoribosylaminoimidazolecarboxamide formyltransferase / IMP cyclohydrolase: purH.

## Reaction sequence 8 (genes listed for only part of it)
(1) Oxaloacetate <=> Phosphoenolpyruvate. ATP + Oxaloacetate <=> ADP + Phosphoenolpyruvate + CO2 (R00341, EC 4.1.1.49). Catalysed by phosphoenolpyruvate carboxykinase (ATP): pckA (ACMVP2_23875).
(2) Phosphoenolpyruvate <=> 2-Phospho-D-glycerate. Reaction R00658 (eno), as in step 9 of reaction sequence 6.
(3) 2-Phospho-D-glycerate <=> 3-Phospho-D-glycerate. Reaction R01518 (gpmI), as in step 8 of reaction sequence 6.
(4) 3-Phospho-D-glycerate <=> 3-Phospho-D-glyceroyl phosphate. Reaction R01512.
(5) 3-Phospho-D-glyceroyl phosphate <=> D-Glyceraldehyde 3-phosphate. Reaction R01061 (gap), as in step 6 of reaction sequence 6.
(6) D-Glyceraldehyde 3-phosphate <=> Glycerone phosphate. Reaction R01015 (tpiA), as in step 5 of reaction sequence 6.
(7) Glycerone phosphate + D-Glyceraldehyde 3-phosphate <=> D-Fructose 1,6-bisphosphate. Reaction R01068 (fbaA), as in step 4 of reaction sequence 6.
(8) D-Fructose 1,6-bisphosphate <=> D-Fructose 6-phosphate. D-Fructose 1,6-bisphosphate + H2O <=> D-Fructose 6-phosphate + Orthophosphate (R00762, EC 3.1.3.11). Catalysed by fructose-1,6-bisphosphatase I: fbp (ACMVP2_20900).

## Reaction sequence 9 (genes listed for only part of it)
(1) L-Glutamate <=> L-Glutamyl-tRNA(Glu). Reaction R05578.
(2) L-Glutamyl-tRNA(Glu) <=> (S)-4-Amino-5-oxopentanoate. L-Glutamyl-tRNA(Glu) + NADPH + H+ <=> (S)-4-Amino-5-oxopentanoate + tRNA(Glu) + NADP+ (R04109, EC 1.2.1.70). Catalysed by glutamyl-tRNA reductase: hemA (ACMVP2_07690).
(3) (S)-4-Amino-5-oxopentanoate <=> 5-Aminolevulinate. Reaction R02272.
(4) 5-Aminolevulinate <=> Porphobilinogen. 2 5-Aminolevulinate <=> Porphobilinogen + 2 H2O (R00036, EC 4.2.1.24). Catalysed by porphobilinogen synthase: hemB (ACMVP2_12845).
(5) Porphobilinogen <=> Hydroxymethylbilane. 4 Porphobilinogen + H2O <=> Hydroxymethylbilane + 4 Ammonia (R00084, EC 2.5.1.61). Catalysed by hydroxymethylbilane synthase: hemC (ACMVP2_09040).
(6) Hydroxymethylbilane <=> Uroporphyrinogen III. Reaction R03165.
(7) Uroporphyrinogen III <=> Coproporphyrinogen III. Uroporphyrinogen III <=> Coproporphyrinogen III + 4 CO2 (R03197, EC 4.1.1.37). Catalysed by uroporphyrinogen decarboxylase: hemE (ACMVP2_08280).
(8) Coproporphyrinogen III <=> Protoporphyrinogen IX. Coproporphyrinogen III + Oxygen <=> Protoporphyrinogen IX + 2 CO2 + 2 H2O (R03220, EC 1.3.3.3). Catalysed by coproporphyrinogen III oxidase: hemF (ACMVP2_22475). Alternatively: Coproporphyrinogen III + 2 S-Adenosyl-L-methionine <=> Protoporphyrinogen IX + 2 CO2 + 2 L-Methionine + 2 5'-Deoxyadenosine (R06895, EC 1.3.98.3). Catalysed by oxygen-independent coproporphyrinogen III oxidase: hemN (ACMVP2_27805).
(9) Protoporphyrinogen IX <=> Protoporphyrin. Reaction R03222 or R09489 or R12605.
(10) Protoporphyrin <=> Heme. Protoporphyrin + Fe2+ <=> Heme + 2 H+ (R00310, EC 4.98.1.1). Catalysed by protoporphyrin/coproporphyrin ferrochelatase: hemH (ACMVP2_10125).

## Reaction sequence 10 (genes listed for only part of it)
(1) Oxaloacetate + Acetyl-CoA <=> Citrate. Reaction R00351.

This pathway is Metabolic pathways - Imperialibacter sp. tig00000051.
KEGG pathway imp01100
Class: Pathway map
